One subsystem of 97138.0 (lanl/friendlyNets), a genome-scale metabolic model of Clostridium sp. MD294: 12 reactions and 9 genes.
The model file names no subsystems; reactions are grouped by the subsystem or pathway that their identifiers have in BiGG, VMH, KEGG or MetaCyc, so a group may be only a fragment of its pathway.

1. CoA:apo-[acyl-carrier-protein] pantetheinephosphotransferase, EC 2.7.8.-, 2.7.8.7
   apo-ACP + CoA <-> Adenosine 3-5-bisphosphate + ACP  (cytosol)
   Genes: USF29934.1

2. ATP:pantothenate 4'-phosphotransferase, EC 2.7.1.33
   PAN + ATP -> ADP + H+ + 4-phosphopantothenate  (cytosol)
   Genes: USF29103.1 or USF29102.1

3. (R)-4'-Phosphopantothenate:L-cysteine ligase, EC 6.3.2.5
   CTP + L-Cysteine + 4-phosphopantothenate -> (R)-4'-Phosphopantothenoyl-L-cysteine + PPi + CMP + 2 H+  (cytosol)
   Genes: USF30460.1

4. N-[(R)-4'-Phosphopantothenoyl]-L-cysteine carboxy-lyase, EC 4.1.1.36
   H+ + (R)-4'-Phosphopantothenoyl-L-cysteine -> CO2 + Phosphopantetheine  (cytosol)
   Genes: USF30460.1

5. ATP:pantetheine-4'-phosphate adenylyltransferase, EC 2.7.7.3
   Phosphopantetheine + ATP -> PPi + Dephospho-CoA  (cytosol)
   Genes: USF28731.1

6. ATP:dephospho-CoA 3'-phosphotransferase, EC 2.7.1.24
   Dephospho-CoA + ATP -> ADP + CoA + H+  (cytosol)
   Genes: USF30099.1

7. (R)-4'-Phosphopantothenate:L-cysteine ligase, EC 6.3.2.5, 6.3.2.51
   ATP + L-Cysteine + 4-phosphopantothenate -> PPi + AMP + 2 H+ + (R)-4'-Phosphopantothenoyl-L-cysteine  (cytosol)
   Genes: USF30460.1

8. ATP:pantothenate 4'-phosphotransferase, EC 2.7.1.33
   N-Pantothenoylcysteine + ATP -> ADP + H+ + (R)-4'-Phosphopantothenoyl-L-cysteine  (cytosol)
   Genes: USF29103.1 or USF29102.1

9. ATP:pantothenate 4'-phosphotransferase, EC 2.7.1.33, 2.7.1.34
   Pantetheine + ATP -> ADP + H+ + Phosphopantetheine  (cytosol)
   Genes: USF29103.1 or USF29102.1

10. 2,3-Dihydroxy-3-methylbutanoate:NADP+ oxidoreductase (isomerizing), EC 1.1.1.86
   ALCTT + NADPH + H+ <-> NADP + 2,3-Dihydroxy-isovalerate  (cytosol)
   Genes: USF29376.1

11. 2,3-Dihydroxy-3-methylbutanoate hydro-lyase, EC 4.2.1.9
   2,3-Dihydroxy-isovalerate -> 3-Methyl-2-oxobutanoate + H2O  (cytosol)
   Genes: USF29378.1

12. 5,10-Methylenetetrahydrofolate:3-methyl-2-oxobutanoate hydroxymethyltransferase, EC 2.1.2.11
   H2O + 3-Methyl-2-oxobutanoate + 5-10-Methylenetetrahydrofolate <-> 2-Dehydropantoate + Tetrahydrofolate  (cytosol)
   Genes: USF30183.1

Subsystem: Pantothenate and CoA biosynthesis